Galactose metabolism in Lactiplantibacillus plantarum
Subsystem of Lactobacillus plantarum strain Lp998 (Tjmoutinho/Lactobacillus), a genome-scale metabolic model of Lactiplantibacillus plantarum. It holds 16 reactions and 18 genes.
The model file names no subsystems; reactions are grouped by the subsystem or pathway that their identifiers have in BiGG, VMH, KEGG or MetaCyc, so a group may be only a fragment of its pathway.

- UDP-glucose ⇌ UDP-galactose in the cytosol. UDPglucose 4-epimerase (EC 5.1.3.2), encoded by 1590_._484_._peg_._1516 or 1590_._484_._peg_._2653 or 1590_._484_._peg_._347.
- UDP-galactose ⇌ UDP-D-galacto-1,4-furanose in the cytosol. UDP-D-galactopyranose furanomutase (EC 5.4.99.9), encoded by 1590_._484_._peg_._2491.
- UTP + D-Galactose 1-phosphate ⇌ PPi + UDP-galactose in the cytosol. UTP:alpha-D-galactose-1-phosphate uridylyltransferase (EC 2.7.7.10), encoded by 1590_._484_._peg_._1515 or 1590_._484_._peg_._1695.
- 6-Phospho-D-galactose ⇌ D-Tagatose 6-phosphate in the cytosol. D-Galactose 6-phosphate ketol-isomerase (EC 5.3.1.26), encoded by 1590_._484_._peg_._1585.
- UTP + D-Tagatose 6-phosphate ⇌ UDP + H+ + D-Tagatose 1,6-biphosphate in the cytosol. UTP:D-Tagatose 6-phosphate 1-phosphotransferase (EC 2.7.1.11), encoded by 1590_._484_._peg_._133 or 1590_._484_._peg_._2957.
- CTP + D-Tagatose 6-phosphate ⇌ H+ + CDP + D-Tagatose 1,6-biphosphate in the cytosol. CTP:D-Tagatose 6-phosphate 1-phosphotransferase (EC 2.7.1.11), encoded by 1590_._484_._peg_._133 or 1590_._484_._peg_._2957.
- ATP + D-Tagatose 6-phosphate ⇌ ADP + H+ + D-Tagatose 1,6-biphosphate in the cytosol. ATP:D-tagatose-6-phosphate 1-phosphotransferase (EC 2.7.1.11, 2.7.1.144, 2.7.1.56), encoded by 1590_._484_._peg_._356 or 1590_._484_._peg_._531 or (1590_._484_._peg_._133 or 1590_._484_._peg_._2957) or 1590_._484_._peg_._1517.
- ITP + D-Tagatose 6-phosphate ⇌ H+ + IDP + D-Tagatose 1,6-biphosphate in the cytosol. ITP:D-Tagatose 6-phosphate 1-phosphotransferase (EC 2.7.1.11), encoded by 1590_._484_._peg_._133 or 1590_._484_._peg_._2957.
- NAD + Galactitol 1-phosphate ⇌ NADH + H+ + D-Tagatose 6-phosphate in the cytosol. Galactitol-1-phosphate:NAD oxidoreductase (EC 1.1.1.-, 1.1.1.251), encoded by 1590_._484_._peg_._1577 or 1590_._484_._peg_._1577.
- H2O + Stachyose → Galactose + Melitose in the cytosol. a-galactosidase (stachyose) (EC 3.2.1.22), encoded by 1590_._484_._peg_._1520.
- H2O + Melibiose ⇌ D-Glucose + Galactose in the cytosol. melibiose galactohydrolase (EC 3.2.1.22), encoded by 1590_._484_._peg_._1520.
- ATP + Galactose ⇌ ADP + H+ + D-Galactose 1-phosphate in the cytosol. ATP:D-galactose 1-phosphotransferase (EC 2.7.1.6), encoded by 1590_._484_._peg_._1517.
- H2O + Melitose → Sucrose + Galactose in the cytosol. Raffinose galactohydrolase (EC 3.2.1.22), encoded by 1590_._484_._peg_._1520.
- H2O + Sucrose → D-Glucose + D-Fructose in the cytosol. sucrose glucohydrolase (EC 3.2.1.10, 3.2.1.20, 3.2.1.48), encoded by 1590_._484_._peg_._10 or 1590_._484_._peg_._1473 or 1590_._484_._peg_._83.
- 2-Dehydro-3-deoxy-D-galactonate 6-phosphate ⇌ Pyruvate + Glyceraldehyde3-phosphate in the cytosol. 2-dehydro-3-deoxy-D-galactonate-6-phosphate D-glyceraldehyde-3-phosphate-lyase (pyruvate-forming) (EC 4.1.2.21, 4.1.2.55), encoded by 1590_._484_._peg_._2779.
- H2O + Manninotriose → Galactose + Melibiose in the cytosol. rxn03838 (EC 3.2.1.22), encoded by 1590_._484_._peg_._1520.

Genes: 1590_._484_._peg_._133, 1590_._484_._peg_._2957, 1590_._484_._peg_._356, 1590_._484_._peg_._531, 1590_._484_._peg_._1517, 1590_._484_._peg_._1516, 1590_._484_._peg_._2653, 1590_._484_._peg_._347, 1590_._484_._peg_._10, 1590_._484_._peg_._1473, 1590_._484_._peg_._83, 1590_._484_._peg_._2491, 1590_._484_._peg_._1585, 1590_._484_._peg_._1520, 1590_._484_._peg_._1577, 1590_._484_._peg_._1515, 1590_._484_._peg_._1695, 1590_._484_._peg_._2779